Metabolic pathways - Mariprofundus aestuarium (part 4 of 6)
KEGG pathway maes01100
Organism: Mariprofundus aestuarium (Prokaryotes > Bacteria > other Pseudomonadota > Mariprofundus)
Genes are placed on KEGG's reference pathway by orthology. The organism may not use every step.

Cobalamin biosynthesis, cobyrinate a,c-diamide => cobalamin (module M00122, partly present):
7. N1-(5-Phospho-alpha-D-ribosyl)-5,6-dimethylbenzimidazole <=> alpha-Ribazole. N1-(5-Phospho-alpha-D-ribosyl)-5,6-dimethylbenzimidazole + H2O <=> alpha-Ribazole + Orthophosphate (R04594, EC 3.1.3.73). Catalysed by alpha-ribazole phosphatase: Ga0123461_0273, Ga0123461_1662.
8. Adenosine-GDP-cobinamide + alpha-Ribazole <=> Cobamide coenzyme. Cobamide coenzyme + GMP <=> Adenosine-GDP-cobinamide + alpha-Ribazole (R05223, EC 2.7.8.26). Catalysed by adenosylcobinamide-GDP ribazoletransferase: Ga0123461_0272.

Heme biosynthesis, bacteria, glutamyl-tRNA => coproporphyrin III => heme (module M00926, partly present):
1. L-Glutamyl-tRNA(Glu) <=> (S)-4-Amino-5-oxopentanoate. Reaction R04109 (Ga0123461_2114), as in step 2 of module M00121.
2. (S)-4-Amino-5-oxopentanoate <=> 5-Aminolevulinate. Reaction R02272 (Ga0123461_1627), as in step 3 of module M00121.
3. 5-Aminolevulinate <=> Porphobilinogen. Reaction R00036 (Ga0123461_0237), as in step 4 of module M00121.
4. Porphobilinogen <=> Hydroxymethylbilane. Reaction R00084 (Ga0123461_0034), as in step 5 of module M00121.
5. Hydroxymethylbilane <=> Uroporphyrinogen III. Reaction R03165 (Ga0123461_0236), as in step 6 of module M00121.
6. Uroporphyrinogen III <=> Coproporphyrinogen III. Reaction R03197 (Ga0123461_1079, Ga0123461_1407), as in step 7 of module M00121.
7. Coproporphyrinogen III <=> Coproporphyrin III. Coproporphyrinogen III + 3 Oxygen <=> Coproporphyrin III + 3 Hydrogen peroxide (R04178, EC 1.3.3.15). Catalysed by protoporphyrinogen/coproporphyrinogen III oxidase: Ga0123461_2398.
8. Coproporphyrin III <=> Fe-coproporphyrin III. Fe-coproporphyrin III + 2 H+ <=> Coproporphyrin III + Fe2+ (R11329, EC 4.99.1.9). Catalysed by protoporphyrin/coproporphyrin ferrochelatase: Ga0123461_2283.
9. Fe-coproporphyrin III <=> Heme. Reaction R11522. No gene is listed for this step.

De novo pyrimidine biosynthesis, glutamine (+ PRPP) => UMP (module M00051, partly present):
1. L-Glutamine <=> Carbamoyl phosphate. 2 ATP + L-Glutamine + HCO3- + H2O <=> 2 ADP + Orthophosphate + L-Glutamate + Carbamoyl phosphate (R00575, EC 6.3.5.5). Catalysed by carbamoyl-phosphate synthase large subunit: Ga0123461_1463; carbamoyl-phosphate synthase small subunit: Ga0123461_1726.
2. Carbamoyl phosphate <=> N-Carbamoyl-L-aspartate. Carbamoyl phosphate + L-Aspartate <=> Orthophosphate + N-Carbamoyl-L-aspartate (R01397, EC 2.1.3.2). Catalysed by aspartate carbamoyltransferase catalytic subunit: Ga0123461_0307.
3. N-Carbamoyl-L-aspartate <=> (S)-Dihydroorotate. (S)-Dihydroorotate + H2O <=> N-Carbamoyl-L-aspartate (R01993, EC 3.5.2.3). Catalysed by dihydroorotase: Ga0123461_0308.
4. (S)-Dihydroorotate <=> Orotate. (S)-Dihydroorotate + Fumarate <=> Orotate + Succinate (R01867, EC 1.3.98.1). Catalysed by dihydroorotate dehydrogenase (fumarate): Ga0123461_1564. Alternatively: (S)-Dihydroorotate + NAD+ <=> Orotate + H+ + NADH (R01869, EC 1.3.1.14). Catalysed by dihydroorotate dehydrogenase electron transfer subunit: Ga0123461_0309; dihydroorotate dehydrogenase (NAD+) catalytic subunit: Ga0123461_0800.
5. Orotate + 5-Phospho-alpha-D-ribose 1-diphosphate <=> Orotidine 5'-phosphate. Orotidine 5'-phosphate + Diphosphate <=> Orotate + 5-Phospho-alpha-D-ribose 1-diphosphate (R01870, EC 2.4.2.10). Catalysed by orotate phosphoribosyltransferase: Ga0123461_1026.
6. Orotidine 5'-phosphate <=> UMP. Orotidine 5'-phosphate <=> UMP + CO2 (R00965, EC 4.1.1.23). Catalysed by orotidine-5'-phosphate decarboxylase: Ga0123461_1843.

Methionine biosynthesis, aspartate => homoserine => methionine (module M00017, partly present):
1. L-Aspartate <=> 4-Phospho-L-aspartate. Reaction R00480 (Ga0123461_2090), as in step 1 of module M00018.
2. 4-Phospho-L-aspartate <=> L-Aspartate 4-semialdehyde. Reaction R02291 (Ga0123461_1019), as in step 2 of module M00018.
3. L-Aspartate 4-semialdehyde <=> L-Homoserine. Reaction R01773 (Ga0123461_0971), as in step 3 of module M00018. Alternatively: Reaction R01775 (Ga0123461_0971), as in step 3 of module M00018.
4. L-Homoserine <=> O-Succinyl-L-homoserine. Succinyl-CoA + L-Homoserine <=> CoA + O-Succinyl-L-homoserine (R01777, EC 2.3.1.46). Catalysed by homoserine O-succinyltransferase/O-acetyltransferase: Ga0123461_1660.
5. O-Succinyl-L-homoserine <=> L-Cystathionine. Reaction R03260. No gene is listed for this step.
6. From the product of step 3: L-Homoserine <=> O-Phospho-L-homoserine. Reaction R01771 (Ga0123461_2074), as in step 4 of module M00018.
7. O-Phospho-L-homoserine <=> L-Cystathionine. Reaction R13363. No gene is listed for this step.
8. L-Cystathionine <=> L-Homocysteine. Reaction R01286. No gene is listed for this step.
9. L-Homocysteine <=> L-Methionine. 5-Methyltetrahydrofolate + L-Homocysteine <=> Tetrahydrofolate + L-Methionine (R00946, EC 2.1.1.13). Catalysed by 5-methyltetrahydrofolate--homocysteine methyltransferase: Ga0123461_1227.

C5 isoprenoid biosynthesis, non-mevalonate pathway (module M00096, partly present):
1. D-Glyceraldehyde 3-phosphate + Pyruvate <=> 1-Deoxy-D-xylulose 5-phosphate. Pyruvate + D-Glyceraldehyde 3-phosphate <=> 1-Deoxy-D-xylulose 5-phosphate + CO2 (R05636, EC 2.2.1.7). Catalysed by 1-deoxy-D-xylulose-5-phosphate synthase: Ga0123461_0049.
2. 1-Deoxy-D-xylulose 5-phosphate <=> 2-C-Methyl-D-erythritol 4-phosphate. 2-C-Methyl-D-erythritol 4-phosphate + NADP+ <=> 1-Deoxy-D-xylulose 5-phosphate + NADPH + H+ (R05688, EC 1.1.1.267). Catalysed by 1-deoxy-D-xylulose-5-phosphate reductoisomerase: Ga0123461_0848.
3. 2-C-Methyl-D-erythritol 4-phosphate <=> 4-(Cytidine 5'-diphospho)-2-C-methyl-D-erythritol. 2-C-Methyl-D-erythritol 4-phosphate + CTP <=> 4-(Cytidine 5'-diphospho)-2-C-methyl-D-erythritol + Diphosphate (R05633, EC 2.7.7.60). Catalysed by 2-C-methyl-D-erythritol 4-phosphate cytidylyltransferase: Ga0123461_0625.
4. 4-(Cytidine 5'-diphospho)-2-C-methyl-D-erythritol <=> 2-Phospho-4-(cytidine 5'-diphospho)-2-C-methyl-D-erythritol. Reaction R05634. No gene is listed for this step.
5. 2-Phospho-4-(cytidine 5'-diphospho)-2-C-methyl-D-erythritol <=> 2-C-Methyl-D-erythritol 2,4-cyclodiphosphate. 2-Phospho-4-(cytidine 5'-diphospho)-2-C-methyl-D-erythritol <=> 2-C-Methyl-D-erythritol 2,4-cyclodiphosphate + CMP (R05637, EC 4.6.1.12). Catalysed by 2-C-methyl-D-erythritol 2,4-cyclodiphosphate synthase: Ga0123461_0626.
6. 2-C-Methyl-D-erythritol 2,4-cyclodiphosphate <=> 1-Hydroxy-2-methyl-2-butenyl 4-diphosphate. 2-C-Methyl-D-erythritol 2,4-cyclodiphosphate + 2 Reduced ferredoxin <=> 1-Hydroxy-2-methyl-2-butenyl 4-diphosphate + H2O + 2 Oxidized ferredoxin (R08689, EC 1.17.7.1). Catalysed by (E)-4-hydroxy-3-methylbut-2-enyl-diphosphate synthase: Ga0123461_2104. Alternatively: 1-Hydroxy-2-methyl-2-butenyl 4-diphosphate + H2O + Oxidized flavodoxin <=> 2-C-Methyl-D-erythritol 2,4-cyclodiphosphate + Reduced flavodoxin (R10859, EC 1.17.7.3). Catalysed by (E)-4-hydroxy-3-methylbut-2-enyl-diphosphate synthase: Ga0123461_2104.
7. 1-Hydroxy-2-methyl-2-butenyl 4-diphosphate <=> Isopentenyl diphosphate. 1-Hydroxy-2-methyl-2-butenyl 4-diphosphate + 2 Reduced ferredoxin + 2 H+ <=> Isopentenyl diphosphate + 2 Oxidized ferredoxin + H2O (R05884, EC 1.17.7.4). Catalysed by 4-hydroxy-3-methylbut-2-en-1-yl diphosphate reductase: Ga0123461_1911.
8. Isopentenyl diphosphate <=> Dimethylallyl diphosphate. Reaction R01123. No gene is listed for this step.

Thiamine biosynthesis, prokaryotes, AIR (+ DXP/glycine) => TMP/TPP (module M00895, partly present):
1. Sulfur-carrier protein <=> Adenylyl-[sulfur-carrier protein]. Reaction R07459. No gene is listed for this step.
2. Adenylyl-[sulfur-carrier protein] <=> Thiocarboxy-[sulfur-carrier protein]. [Enzyme]-S-sulfanylcysteine + Adenylyl-[sulfur-carrier protein] + Reduced acceptor <=> AMP + Thiocarboxy-[sulfur-carrier protein] + [Enzyme]-cysteine + Acceptor (R07461, EC 2.8.1.4). Catalysed by tRNA uracil 4-sulfurtransferase: Ga0123461_0652.
3. New starting compound: Glycine <=> Iminoglycine. Glycine + Oxygen <=> Iminoglycine + Hydrogen peroxide (R07463, EC 1.4.3.19). Catalysed by glycine oxidase: Ga0123461_1320, Ga0123461_1712.
4. 1-Deoxy-D-xylulose 5-phosphate + Iminoglycine + Thiocarboxy-[sulfur-carrier protein] <=> 2-[(2R,5Z)-2-Carboxy-4-methylthiazol-5(2H)-ylidene]ethyl phosphate. 1-Deoxy-D-xylulose 5-phosphate + Iminoglycine + Thiocarboxy-[sulfur-carrier protein] <=> 2-[(2R,5Z)-2-Carboxy-4-methylthiazol-5(2H)-ylidene]ethyl phosphate + Sulfur-carrier protein + 2 H2O (R10247, EC 2.8.1.10). Catalysed by thiazole synthase: Ga0123461_1408.
5. 2-[(2R,5Z)-2-Carboxy-4-methylthiazol-5(2H)-ylidene]ethyl phosphate <=> 2-(2-Carboxy-4-methylthiazol-5-yl)ethyl phosphate. Reaction R09977. No gene is listed for this step.
6. New starting compound: Aminoimidazole ribotide <=> 4-Amino-2-methyl-5-(phosphooxymethyl)pyrimidine. Aminoimidazole ribotide + S-Adenosyl-L-methionine <=> 4-Amino-2-methyl-5-(phosphooxymethyl)pyrimidine + 5'-Deoxyadenosine + L-Methionine + Formate + CO (R03472, EC 4.1.99.17). Catalysed by phosphomethylpyrimidine synthase: Ga0123461_0547.
7. 4-Amino-2-methyl-5-(phosphooxymethyl)pyrimidine <=> 4-Amino-5-hydroxymethyl-2-methylpyrimidine diphosphate. ATP + 4-Amino-2-methyl-5-(phosphooxymethyl)pyrimidine <=> ADP + 4-Amino-5-hydroxymethyl-2-methylpyrimidine diphosphate (R04509, EC 2.7.4.7). Catalysed by hydroxymethylpyrimidine/phosphomethylpyrimidine kinase: Ga0123461_0932.
8. 4-Amino-5-hydroxymethyl-2-methylpyrimidine diphosphate + 2-(2-Carboxy-4-methylthiazol-5-yl)ethyl phosphate <=> Thiamin monophosphate. 4-Amino-5-hydroxymethyl-2-methylpyrimidine diphosphate + 2-(2-Carboxy-4-methylthiazol-5-yl)ethyl phosphate <=> Thiamin monophosphate + Diphosphate + CO2 (R10712, EC 2.5.1.3). Catalysed by thiamine-phosphate pyrophosphorylase: Ga0123461_0205, Ga0123461_0931.
9. Thiamin monophosphate <=> Thiamin diphosphate. ATP + Thiamin monophosphate <=> ADP + Thiamin diphosphate (R00617, EC 2.7.4.16). Catalysed by thiamine-monophosphate kinase: Ga0123461_1153.

Shikimate pathway, phosphoenolpyruvate + erythrose-4P => chorismate (module M00022, partly present):
1. Phosphoenolpyruvate + D-Erythrose 4-phosphate <=> 2-Dehydro-3-deoxy-D-arabino-heptonate 7-phosphate. Phosphoenolpyruvate + D-Erythrose 4-phosphate + H2O <=> 2-Dehydro-3-deoxy-D-arabino-heptonate 7-phosphate + Orthophosphate (R01826, EC 2.5.1.54). Catalysed by 3-deoxy-7-phosphoheptulonate synthase: Ga0123461_0210.
2. 2-Dehydro-3-deoxy-D-arabino-heptonate 7-phosphate <=> 3-Dehydroquinate. 2-Dehydro-3-deoxy-D-arabino-heptonate 7-phosphate <=> 3-Dehydroquinate + Orthophosphate (R03083, EC 4.2.3.4). Catalysed by 3-dehydroquinate synthase: Ga0123461_2325.
3. 3-Dehydroquinate <=> 3-Dehydroshikimate. 3-Dehydroquinate <=> 3-Dehydroshikimate + H2O (R03084, EC 4.2.1.10). Catalysed by 3-dehydroquinate dehydratase II: Ga0123461_1411.
4. 3-Dehydroshikimate <=> Shikimate. Reaction R02413. No gene is listed for this step.
5. Shikimate <=> Shikimate 3-phosphate. ATP + Shikimate <=> ADP + Shikimate 3-phosphate (R02412, EC 2.7.1.71). Catalysed by shikimate kinase: Ga0123461_0553.
6. Shikimate 3-phosphate <=> 5-O-(1-Carboxyvinyl)-3-phosphoshikimate. Phosphoenolpyruvate + Shikimate 3-phosphate <=> Orthophosphate + 5-O-(1-Carboxyvinyl)-3-phosphoshikimate (R03460, EC 2.5.1.19). Catalysed by 3-phosphoshikimate 1-carboxyvinyltransferase: Ga0123461_1849.
7. 5-O-(1-Carboxyvinyl)-3-phosphoshikimate <=> Chorismate. 5-O-(1-Carboxyvinyl)-3-phosphoshikimate <=> Chorismate + Orthophosphate (R01714, EC 4.2.3.5). Catalysed by chorismate synthase: Ga0123461_0490.

Pyrimidine deoxyribonucleotide biosynthesis, UDP => dTTP (module M00938, partly present):
1. UDP <=> dUDP. Reaction R02018 (Ga0123461_2316), as in step 7 of module M00053.
2. dUDP <=> dUTP. Reaction R02331 (Ga0123461_1389), as in step 8 of module M00053.
3. dUTP <=> dUMP. dUTP + H2O <=> dUMP + Diphosphate (R02100, EC 3.6.1.23). Catalysed by dUTP diphosphatase: Ga0123461_1914.
4. dUMP <=> dTMP. dUMP + 5,10-Methylenetetrahydrofolate <=> Dihydrofolate + dTMP (R02101, EC 2.1.1.45). Catalysed by thymidylate synthase: Ga0123461_0253.
5. dTMP <=> dTDP. ATP + dTMP <=> ADP + dTDP (R02094, EC 2.7.4.9). Catalysed by dTMP kinase: Ga0123461_1126.
6. dTDP <=> dTTP. ATP + dTDP <=> ADP + dTTP (R02093, EC 2.7.4.6). Catalysed by nucleoside-diphosphate kinase: Ga0123461_1389.

Pyridoxal phosphate biosynthesis, erythrose-4P => pyridoxal-P (module M00124, partly present):
1. D-Erythrose 4-phosphate <=> 4-Phospho-D-erythronate. Reaction R01825. No gene is listed for this step.
2. 4-Phospho-D-erythronate <=> 2-Oxo-3-hydroxy-4-phosphobutanoate. 4-Phospho-D-erythronate + NAD+ <=> 2-Oxo-3-hydroxy-4-phosphobutanoate + NADH + H+ (R04210, EC 1.1.1.290). Catalysed by erythronate-4-phosphate dehydrogenase: Ga0123461_1971.
3. 2-Oxo-3-hydroxy-4-phosphobutanoate <=> O-Phospho-4-hydroxy-L-threonine. O-Phospho-4-hydroxy-L-threonine + 2-Oxoglutarate <=> 2-Oxo-3-hydroxy-4-phosphobutanoate + L-Glutamate (R05085, EC 2.6.1.52). Catalysed by phosphoserine aminotransferase: Ga0123461_1195.
4. O-Phospho-4-hydroxy-L-threonine <=> 2-Amino-3-oxo-4-phosphonooxybutyrate. O-Phospho-4-hydroxy-L-threonine + NAD+ <=> 2-Amino-3-oxo-4-phosphonooxybutyrate + NADH + H+ (R05681, EC 1.1.1.262). Catalysed by 4-hydroxythreonine-4-phosphate dehydrogenase: Ga0123461_2147.
5. 2-Amino-3-oxo-4-phosphonooxybutyrate <=> 3-Amino-2-oxopropyl phosphate. 2-Amino-3-oxo-4-phosphonooxybutyrate <=> 3-Amino-2-oxopropyl phosphate + CO2 (R07406, EC 1.1.1.262). Catalysed by 4-hydroxythreonine-4-phosphate dehydrogenase: Ga0123461_2147.
6. 3-Amino-2-oxopropyl phosphate <=> Pyridoxine phosphate. 3-Amino-2-oxopropyl phosphate + 1-Deoxy-D-xylulose 5-phosphate <=> Pyridoxine phosphate + Orthophosphate + 2 H2O (R05838, EC 2.6.99.2). Catalysed by pyridoxine 5-phosphate synthase: Ga0123461_0955.
7. Pyridoxine phosphate <=> Pyridoxal phosphate. Reaction R00278. No gene is listed for this step.

Methylcitrate cycle (module M00982, partly present):
1. Oxaloacetate + Propanoyl-CoA <=> 2-Methylcitrate. 2-Methylcitrate + CoA <=> Propanoyl-CoA + Oxaloacetate + H2O (R00931, EC 2.3.3.5). Catalysed by 2-methylcitrate synthase: Ga0123461_2260.
2. 2-Methylcitrate <=> 2-Methyl-trans-aconitate. Reaction R11263. No gene is listed for this step.
3. 2-Methyl-trans-aconitate <=> (Z)-But-2-ene-1,2,3-tricarboxylate. Reaction R11264. No gene is listed for this step.
4. (Z)-But-2-ene-1,2,3-tricarboxylate <=> (2S,3R)-3-Hydroxybutane-1,2,3-tricarboxylate. (2S,3R)-3-Hydroxybutane-1,2,3-tricarboxylate <=> (Z)-But-2-ene-1,2,3-tricarboxylate + H2O (R04425, EC 4.2.1.99). Catalysed by aconitate hydratase A / 2-methylisocitrate dehydratase: Ga0123461_1665.
5. (2S,3R)-3-Hydroxybutane-1,2,3-tricarboxylate <=> Succinate. Reaction R00409. No gene is listed for this step.
6. Succinate <=> Fumarate. Reaction R02164 (Ga0123461_0961, Ga0123461_0962, Ga0123461_0959, Ga0123461_0960), as in step 8 of module M00009.
7. Fumarate <=> (S)-Malate. Reaction R01082 (Ga0123461_1538), as in step 9 of module M00009.
8. (S)-Malate <=> Oxaloacetate. Reaction R00342 (Ga0123461_1447), as in step 10 of module M00009.

Tyrosine biosynthesis, chorismate => HPP => tyrosine (module M00025, partly present):
1. Chorismate <=> Prephenate (R01715, EC 5.4.99.5). Catalysed by chorismate mutase / prephenate dehydratase: Ga0123461_1852.
2. Prephenate <=> 3-(4-Hydroxyphenyl)pyruvate. Prephenate + NAD+ <=> 3-(4-Hydroxyphenyl)pyruvate + CO2 + NADH + H+ (R01728, EC 1.3.1.12). Catalysed by prephenate dehydrogenase: Ga0123461_1850.
3. 3-(4-Hydroxyphenyl)pyruvate <=> L-Tyrosine. L-Tyrosine + 2-Oxoglutarate <=> 3-(4-Hydroxyphenyl)pyruvate + L-Glutamate (R00734, EC 2.6.1.1, 2.6.1.9). Catalysed by aspartate aminotransferase: Ga0123461_0725; histidinol-phosphate aminotransferase: Ga0123461_0752, Ga0123461_1851, Ga0123461_2070.

C10-C20 isoprenoid biosynthesis, bacteria (module M00364, partly present):
1. Dimethylallyl diphosphate + Isopentenyl diphosphate <=> Geranyl diphosphate. Dimethylallyl diphosphate + Isopentenyl diphosphate <=> Diphosphate + Geranyl diphosphate (R01658, EC 2.5.1.1). Catalysed by geranylgeranyl diphosphate synthase, type II: Ga0123461_0050.
2. Geranyl diphosphate + Isopentenyl diphosphate <=> trans,trans-Farnesyl diphosphate. Geranyl diphosphate + Isopentenyl diphosphate <=> Diphosphate + trans,trans-Farnesyl diphosphate (R02003, EC 2.5.1.10). Catalysed by geranylgeranyl diphosphate synthase, type II: Ga0123461_0050.
3. trans,trans-Farnesyl diphosphate + Isopentenyl diphosphate <=> Geranylgeranyl diphosphate. trans,trans-Farnesyl diphosphate + Isopentenyl diphosphate <=> Diphosphate + Geranylgeranyl diphosphate (R02061, EC 2.5.1.29). Catalysed by geranylgeranyl diphosphate synthase, type II: Ga0123461_0050.

Polyamine biosynthesis, arginine => agmatine => putrescine => spermidine (module M00133, partly present):
1. L-Arginine <=> Agmatine. L-Arginine <=> Agmatine + CO2 (R00566, EC 4.1.1.19). Catalysed by arginine decarboxylase: Ga0123461_2025.
2. Agmatine <=> Putrescine. Agmatine + H2O <=> Putrescine + Urea (R01157, EC 3.5.3.11). Catalysed by agmatinase: Ga0123461_1995.
3. New starting compound: S-Adenosyl-L-methionine <=> S-Adenosylmethioninamine. Reaction R00178. No gene is listed for this step.
4. S-Adenosylmethioninamine + Putrescine <=> Spermidine. S-Adenosylmethioninamine + Putrescine <=> 5'-Methylthioadenosine + Spermidine (R01920, EC 2.5.1.16). Catalysed by spermidine synthase: Ga0123461_0527.

C1-unit interconversion, prokaryotes (module M00140, partly present):
1. Tetrahydrofolate <=> 5,10-Methylenetetrahydrofolate. 5,10-Methylenetetrahydrofolate + Glycine + H2O <=> Tetrahydrofolate + L-Serine (R00945, EC 2.1.2.1). Catalysed by glycine hydroxymethyltransferase: Ga0123461_1016.
2. 5,10-Methylenetetrahydrofolate <=> 5,10-Methenyltetrahydrofolate. 5,10-Methylenetetrahydrofolate + NADP+ <=> 5,10-Methenyltetrahydrofolate + NADPH (R01220, EC 1.5.1.5). Catalysed by methylenetetrahydrofolate dehydrogenase (NADP+) / methenyltetrahydrofolate cyclohydrolase: Ga0123461_2391.
3. 5,10-Methenyltetrahydrofolate <=> 10-Formyltetrahydrofolate. 5,10-Methenyltetrahydrofolate + H2O <=> 10-Formyltetrahydrofolate + H+ (R01655, EC 3.5.4.9). Catalysed by methylenetetrahydrofolate dehydrogenase (NADP+) / methenyltetrahydrofolate cyclohydrolase: Ga0123461_2391.
4. 10-Formyltetrahydrofolate <=> Tetrahydrofolate. Reaction R00943. No gene is listed for this step.

Assimilatory sulfate reduction, sulfate => H2S (module M00176, partly present):
1. Sulfate <=> Adenylyl sulfate. ATP + Sulfate <=> Diphosphate + Adenylyl sulfate (R00529, EC 2.7.7.4). Catalysed by sulfate adenylyltransferase subunit 1: Ga0123461_2030; sulfate adenylyltransferase subunit 2: Ga0123461_2031.
2. Adenylyl sulfate <=> 3'-Phosphoadenylyl sulfate. ATP + Adenylyl sulfate <=> ADP + 3'-Phosphoadenylyl sulfate (R00509, EC 2.7.1.25). Catalysed by adenylylsulfate kinase: Ga0123461_1228.
3. 3'-Phosphoadenylyl sulfate <=> Sulfite. Thioredoxin + 3'-Phosphoadenylyl sulfate <=> Thioredoxin disulfide + Sulfite + Adenosine 3',5'-bisphosphate (R02021, EC 1.8.4.8). Catalysed by phosphoadenosine phosphosulfate reductase: Ga0123461_2032.
4. Sulfite <=> Hydrogen sulfide. Reaction R00858 or R00859. No gene is listed for this step.

Isoleucine biosynthesis, pyruvate => 2-oxobutanoate (module M00535, partly present):
1. Pyruvate <=> (R)-2-Methylmalate. Reaction R07399. No gene is listed for this step.
2. (R)-2-Methylmalate <=> 2-Methylmaleate. (R)-2-Methylmalate <=> 2-Methylmaleate + H2O (R03896, EC 4.2.1.35). Catalysed by 3-isopropylmalate/(R)-2-methylmalate dehydratase large subunit: Ga0123461_2238; 3-isopropylmalate/(R)-2-methylmalate dehydratase small subunit: Ga0123461_2237.
3. 2-Methylmaleate <=> D-erythro-3-Methylmalate. 2-Methylmaleate + H2O <=> D-erythro-3-Methylmalate (R03898, EC 4.2.1.35). Catalysed by 3-isopropylmalate/(R)-2-methylmalate dehydratase large subunit: Ga0123461_2238; 3-isopropylmalate/(R)-2-methylmalate dehydratase small subunit: Ga0123461_2237.
4. D-erythro-3-Methylmalate <=> 2-Oxobutanoate. 2-Oxobutanoate + CO2 + NADH + H+ <=> D-erythro-3-Methylmalate + NAD+ (R00994, EC 1.1.1.85). Catalysed by 3-isopropylmalate dehydrogenase: Ga0123461_1018.

Thiamine salvage pathway, HMP/HET => TMP (module M00899, partly present):
1. 5-(2-Hydroxyethyl)-4-methylthiazole <=> 4-Methyl-5-(2-phosphooxyethyl)thiazole. Reaction R04448. No gene is listed for this step.
2. New starting compound: 4-Amino-5-hydroxymethyl-2-methylpyrimidine <=> 4-Amino-2-methyl-5-(phosphooxymethyl)pyrimidine. ATP + 4-Amino-5-hydroxymethyl-2-methylpyrimidine <=> ADP + 4-Amino-2-methyl-5-(phosphooxymethyl)pyrimidine (R03471, EC 2.7.1.49). Catalysed by hydroxymethylpyrimidine/phosphomethylpyrimidine kinase: Ga0123461_0932.
3. 4-Amino-2-methyl-5-(phosphooxymethyl)pyrimidine <=> 4-Amino-5-hydroxymethyl-2-methylpyrimidine diphosphate. Reaction R04509 (Ga0123461_0932), as in step 7 of module M00895.
4. 4-Amino-5-hydroxymethyl-2-methylpyrimidine diphosphate + 4-Methyl-5-(2-phosphooxyethyl)thiazole <=> Thiamin monophosphate. 4-Amino-5-hydroxymethyl-2-methylpyrimidine diphosphate + 4-Methyl-5-(2-phosphooxyethyl)thiazole <=> Diphosphate + Thiamin monophosphate (R03223, EC 2.5.1.3). Catalysed by thiamine-phosphate pyrophosphorylase: Ga0123461_0205, Ga0123461_0931.

Methionine degradation (module M00035, partly present):
1. L-Methionine <=> S-Adenosyl-L-methionine. Orthophosphate + Diphosphate + S-Adenosyl-L-methionine <=> ATP + L-Methionine + H2O (R00177, EC 2.5.1.6). Catalysed by S-adenosylmethionine synthetase: Ga0123461_2320.
2. S-Adenosyl-L-methionine <=> S-Adenosyl-L-homocysteine. Reaction R04858. No gene is listed for this step.
3. S-Adenosyl-L-homocysteine <=> L-Homocysteine. S-Adenosyl-L-homocysteine + H2O <=> Adenosine + L-Homocysteine (R00192, EC 3.13.2.1). Catalysed by adenosylhomocysteinase: Ga0123461_2321.
4. L-Serine + L-Homocysteine <=> L-Cystathionine. Reaction R01290. No gene is listed for this step.

Acylglycerol degradation (module M00098, partly present):
1. Triacylglycerol <=> 1,2-Diacyl-sn-glycerol. Triacylglycerol + H2O <=> 1,2-Diacyl-sn-glycerol + Fatty acid (R02250, EC 3.1.1.3). Catalysed by triacylglycerol lipase: Ga0123461_0735.
2. 1,2-Diacyl-sn-glycerol <=> 1-Acylglycerol. 1,2-Diacyl-sn-glycerol + H2O <=> 1-Acylglycerol + Fatty acid (R02687, EC 3.1.1.3). Catalysed by triacylglycerol lipase: Ga0123461_0735.
3. 1-Acylglycerol <=> Glycerol. Reaction R01351. No gene is listed for this step.

Glycogen degradation, glycogen => glucose-6P (module M00855, partly present):
1. Starch <=> D-Glucose 1-phosphate. Starch + Orthophosphate <=> Amylose + D-Glucose 1-phosphate (R02111, EC 2.4.1.1). Catalysed by glycogen phosphorylase: Ga0123461_1602; 4-alpha-glucanotransferase: Ga0123461_0986.
2. D-Glucose 1-phosphate <=> D-Glucose 6-phosphate (R08639, EC 5.4.2.2). Catalysed by phosphoglucomutase: Ga0123461_0989; phosphomannomutase / phosphoglucomutase: Ga0123461_1567.

UDP-L-FucNAc biosynthesis, UDP-GlcNAc => UDP-L-FucNAc (module M00923, partly present):
1. UDP-N-acetyl-alpha-D-glucosamine <=> UDP-2-acetamido-2,6-dideoxy-beta-L-arabino-hexos-4-ulose. UDP-N-acetyl-alpha-D-glucosamine <=> UDP-2-acetamido-2,6-dideoxy-beta-L-arabino-hexos-4-ulose + H2O (R09697, EC 4.2.1.115). Catalysed by UDP-N-acetylglucosamine 4,6-dehydratase: Ga0123461_1864.
2. UDP-2-acetamido-2,6-dideoxy-beta-L-arabino-hexos-4-ulose <=> UDP-2-acetamido-2,6-dideoxy-beta-L-lyxo-4-hexulose. Reaction R12553. No gene is listed for this step.
3. UDP-2-acetamido-2,6-dideoxy-beta-L-lyxo-4-hexulose <=> UDP-2-acetamido-2,6-dideoxy-beta-L-talose. Reaction R12552. No gene is listed for this step.
4. UDP-2-acetamido-2,6-dideoxy-beta-L-talose <=> UDP-N-acetyl-beta-L-fucosamine (R10676, EC 5.1.3.28). Catalysed by UDP-N-acetyl-L-fucosamine synthase: Ga0123461_1863.

GDP-DDmanHep biosynthesis, sedoheptulose-7P => GDP-DDmanHep (module M01028, partly present):
1. Sedoheptulose 7-phosphate <=> D-glycero-alpha-D-manno-Heptose 7-phosphate (R09769, EC 5.3.1.28). Catalysed by D-sedoheptulose 7-phosphate isomerase: Ga0123461_1967.
2. D-glycero-alpha-D-manno-Heptose 7-phosphate <=> D-glycero-alpha-D-manno-Heptose 1,7-bisphosphate. Reaction R09770. No gene is listed for this step.
3. D-glycero-alpha-D-manno-Heptose 1,7-bisphosphate <=> D-glycero-alpha-D-manno-Heptose 1-phosphate. D-glycero-alpha-D-manno-Heptose 1,7-bisphosphate + H2O <=> D-glycero-alpha-D-manno-Heptose 1-phosphate + Orthophosphate (R09771, EC 3.1.3.83). Catalysed by D-glycero-D-manno-heptose 1,7-bisphosphate phosphatase: Ga0123461_1947.
4. D-glycero-alpha-D-manno-Heptose 1-phosphate <=> GDP-D-glycero-alpha-D-manno-heptose. Reaction R09772. No gene is listed for this step.

CDP-Abe biosynthesis, Glc-1P => CDP-Abe (module M01030, partly present):
1. D-Glucose 1-phosphate <=> CDP-glucose. CTP + D-Glucose 1-phosphate <=> Diphosphate + CDP-glucose (R00956, EC 2.7.7.33). Catalysed by glucose-1-phosphate cytidylyltransferase: Ga0123461_0193.
2. CDP-glucose <=> CDP-4-dehydro-6-deoxy-D-glucose. CDP-glucose <=> CDP-4-dehydro-6-deoxy-D-glucose + H2O (R02426, EC 4.2.1.45). Catalysed by CDP-glucose 4,6-dehydratase: Ga0123461_0192.
3. CDP-4-dehydro-6-deoxy-D-glucose <=> CDP-4-dehydro-3,6-dideoxy-D-glucose. Reaction R03391 or R03392. No gene is listed for this step.
4. CDP-4-dehydro-3,6-dideoxy-D-glucose <=> CDP-abequose. Reaction R08711. No gene is listed for this step.

UDP-QuiNAc biosynthesis, UDP-GlcNAc => UDP-QuiNAc (module M01009, partly present):
1. UDP-N-acetyl-alpha-D-glucosamine <=> UDP-2-acetamido-4-dehydro-2,6-dideoxyglucose. Reaction R10266. No gene is listed for this step.
2. UDP-2-acetamido-4-dehydro-2,6-dideoxyglucose <=> UDP-2-acetamido-2,6-dideoxy-alpha-D-glucose. UDP-2-acetamido-4-dehydro-2,6-dideoxyglucose + NADPH + H+ <=> UDP-2-acetamido-2,6-dideoxy-alpha-D-glucose + NADP+ (R12556, EC 1.1.1.426). Catalysed by UDP-N-acetyl-alpha-D-quinovosamine dehydrogenase: Ga0123461_1860. Alternatively: UDP-2-acetamido-4-dehydro-2,6-dideoxyglucose + NADH + H+ <=> UDP-2-acetamido-2,6-dideoxy-alpha-D-glucose + NAD+ (R12760, EC 1.1.1.426). Catalysed by UDP-N-acetyl-alpha-D-quinovosamine dehydrogenase: Ga0123461_1860.

Further reactions:
  3-Hydroxypropionyl-CoA <=> Propenoyl-CoA. 3-Hydroxypropionyl-CoA <=> Propenoyl-CoA + H2O (R03045, EC 4.2.1.17). Catalysed by 3-hydroxyacyl-CoA dehydrogenase / enoyl-CoA hydratase / 3-hydroxybutyryl-CoA epimerase: Ga0123461_1721.
  3-Oxo-OPC8-CoA <=> OPC6-CoA. OPC6-CoA + Acetyl-CoA <=> CoA + 3-Oxo-OPC8-CoA (R07891, EC 2.3.1.16). Catalysed by acetyl-CoA acyltransferase: Ga0123461_1722.
  3-Oxo-OPC6-CoA <=> OPC4-CoA. OPC4-CoA + Acetyl-CoA <=> CoA + 3-Oxo-OPC6-CoA (R07895, EC 2.3.1.16). Catalysed by acetyl-CoA acyltransferase: Ga0123461_1722.
  3-Oxo-OPC4-CoA <=> (+)-7-Isojasmonic acid CoA. (+)-7-Isojasmonic acid CoA + Acetyl-CoA <=> CoA + 3-Oxo-OPC4-CoA (R07899, EC 2.3.1.16). Catalysed by acetyl-CoA acyltransferase: Ga0123461_1722.
  2-Oxoglutarate <=> L-Glutamate. L-Glutamate + NADP+ + H2O <=> 2-Oxoglutarate + Ammonia + NADPH + H+ (R00248, EC 1.4.1.13, 1.4.1.3). Catalysed by glutamate dehydrogenase (NAD(P)+): Ga0123461_0687; glutamate synthase (NADPH) large chain: Ga0123461_1343; glutamate synthase (NADPH) small chain: Ga0123461_1344.
  5'-Methylthioadenosine <=> 5-Methylthio-D-ribose. 5'-Methylthioadenosine + H2O <=> Adenine + 5-Methylthio-D-ribose (R01401, EC 3.2.2.9). Catalysed by adenosylhomocysteine nucleosidase: Ga0123461_2299.
  5'-Methylthioadenosine <=> S-Methyl-5-thio-D-ribose 1-phosphate. 5'-Methylthioadenosine + Orthophosphate <=> Adenine + S-Methyl-5-thio-D-ribose 1-phosphate (R01402, EC 2.4.2.28). Catalysed by 5'-methylthioadenosine phosphorylase: Ga0123461_1469; purine-nucleoside/S-methyl-5'-thioadenosine phosphorylase / adenosine deaminase: Ga0123461_1645.
  S-Methyl-5-thio-D-ribose 1-phosphate <=> S-Methyl-5-thio-D-ribulose 1-phosphate (R04420, EC 5.3.1.23). Catalysed by methylthioribose-1-phosphate isomerase: Ga0123461_2476.
  Uroporphyrinogen III <=> Precorrin 2. 2 S-Adenosyl-L-methionine + Uroporphyrinogen III <=> 2 S-Adenosyl-L-homocysteine + Precorrin 2 (R03194, EC 2.1.1.107). Catalysed by uroporphyrin-III C-methyltransferase: Ga0123461_0267.
  Geranylgeranyl diphosphate <=> Prephytoene diphosphate. 2 Geranylgeranyl diphosphate <=> Diphosphate + Prephytoene diphosphate (R02065, EC 2.5.1.32). Catalysed by 15-cis-phytoene synthase: Ga0123461_1322.
  Prephytoene diphosphate <=> 15-cis-Phytoene. Prephytoene diphosphate <=> Diphosphate + 15-cis-Phytoene (R04218, EC 2.5.1.32). Catalysed by 15-cis-phytoene synthase: Ga0123461_1322.
  trans-Anhydromevalonate 5-phosphate <=> Isopentenyl phosphate. trans-Anhydromevalonate 5-phosphate <=> Isopentenyl phosphate + CO2 (R12895, EC 4.1.1.126). Catalysed by flavin prenyltransferase: Ga0123461_1069.
  D-Ribulose 1,5-bisphosphate <=> 2-Phosphoglycolate + 3-Phospho-D-glycerate. D-Ribulose 1,5-bisphosphate + Oxygen <=> 3-Phospho-D-glycerate + 2-Phosphoglycolate (R03140, EC 4.1.1.39). Catalysed by ribulose-bisphosphate carboxylase large chain: Ga0123461_1518.
  2-Phosphoglycolate <=> Glycolate. 2-Phosphoglycolate + H2O <=> Glycolate + Orthophosphate (R01334, EC 3.1.3.18). Catalysed by phosphoglycolate phosphatase: Ga0123461_0719.
  D-Glycerate <=> 3-Phospho-D-glycerate. ATP + D-Glycerate <=> ADP + 3-Phospho-D-glycerate (R01514, EC 2.7.1.31). Catalysed by D-glycerate 3-kinase: Ga0123461_1293.
  Uridine <=> alpha-D-Ribose 1-phosphate. Uridine + Orthophosphate <=> Uracil + alpha-D-Ribose 1-phosphate (R01876, EC 2.4.2.2). Catalysed by purine/pyrimidine-nucleoside phosphorylase: Ga0123461_1994.
  Guanosine <=> alpha-D-Ribose 1-phosphate. Guanosine + Orthophosphate <=> Guanine + alpha-D-Ribose 1-phosphate (R02147, EC 2.4.2.1). Catalysed by purine-nucleoside/S-methyl-5'-thioadenosine phosphorylase / adenosine deaminase: Ga0123461_1645; purine/pyrimidine-nucleoside phosphorylase: Ga0123461_1994.
  D-Ribulose 1-phosphate <=> Glycerone phosphate. D-Ribulose 1-phosphate <=> Glycerone phosphate + Glycolaldehyde (R12696, EC 4.1.2.17). Catalysed by L-fuculose-phosphate aldolase: Ga0123461_1764.
  Demethylmenaquinol <=> Menaquinol. Demethylmenaquinol + S-Adenosyl-L-methionine <=> Menaquinol + S-Adenosyl-L-homocysteine (R09736, EC 2.1.1.163). Catalysed by demethylmenaquinone methyltransferase / 2-methoxy-6-polyprenyl-1,4-benzoquinol methylase: Ga0123461_2317.
  trans-Cinnamate <=> cis-3-(3-Carboxyethenyl)-3,5-cyclohexadiene-1,2-diol. trans-Cinnamate + Oxygen + NADH + H+ <=> cis-3-(3-Carboxyethenyl)-3,5-cyclohexadiene-1,2-diol + NAD+ (R06783, EC 1.14.12.19). Catalysed by 3-phenylpropionate/trans-cinnamate dioxygenase ferredoxin component: Ga0123461_0086.
  5-Carboxy-2-pentenoyl-CoA <=> (3S)-3-Hydroxyadipyl-CoA. 5-Carboxy-2-pentenoyl-CoA + H2O <=> (3S)-3-Hydroxyadipyl-CoA (R06942, EC 4.2.1.17). Catalysed by 3-hydroxyacyl-CoA dehydrogenase / enoyl-CoA hydratase / 3-hydroxybutyryl-CoA epimerase: Ga0123461_1721.
  (3S)-3-Hydroxyadipyl-CoA <=> 3-Oxoadipyl-CoA. (3S)-3-Hydroxyadipyl-CoA + NAD+ <=> 3-Oxoadipyl-CoA + NADH + H+ (R06941, EC 1.1.1.157, 1.1.1.35). Catalysed by 3-hydroxybutyryl-CoA dehydrogenase: Ga0123461_1877; 3-hydroxyacyl-CoA dehydrogenase / enoyl-CoA hydratase / 3-hydroxybutyryl-CoA epimerase: Ga0123461_1721.
